One subsystem of Lactobacillus jensenii MD IIE-70(2) (Tjmoutinho/Lactobacillus), a genome-scale metabolic model of Lactobacillus jensenii: 36 reactions and 34 genes.
The model file names no subsystems; reactions are grouped by the subsystem or pathway that their identifiers have in BiGG, VMH, KEGG or MetaCyc, so a group may be only a fragment of its pathway.

reaction | equation | compartment | EC | gene rule | PMID
ATP:CMP phosphotransferase | ATP + CMP + H+ <-> ADP + CDP | cytosol | 2.7.4.14, 2.7.4.25 | 1381119_._3_._peg_._1618 or 1381119_._3_._peg_._1619 | -
ATP:CDP phosphotransferase | ATP + CDP <-> ADP + CTP | cytosol | 2.7.4.6 | 1381119_._3_._peg_._1013 | -
2'-Deoxyuridine 5'-triphosphate:oxydized-thioredoxin 2'-oxidoreductase | CTP + trdrd -> H2O + dCTP + trdox | cytosol | 1.17.4.2 | 1381119_._3_._peg_._582 | -
ATP:dCDP phosphotransferase | ATP + dCDP <-> ADP + dCTP | cytosol | 2.7.4.6 | 1381119_._3_._peg_._1013 | -
dCTP aminohydrolase (dUMP-forming) | 2 H2O + dCTP <-> PPi + NH3 + H+ + dUMP | cytosol | 3.5.4.30 | 1381119_._3_._peg_._46 | -
ATP:deoxyuridine 5'-phosphotransferase | ATP + Deoxyuridine <-> ADP + H+ + dUMP | cytosol | 2.7.1.21 | 1381119_._3_._peg_._850 | -
ATP:dUMP phosphotransferase | ATP + H+ + dUMP <-> ADP + dUDP | cytosol | 2.7.4.4, 2.7.4.9 | 1381119_._3_._peg_._230 | -
ATP:dUDP phosphotransferase | ATP + dUDP <-> ADP + dUTP | cytosol | 2.7.4.6 | 1381119_._3_._peg_._1013 | -
dUTP nucleotidohydrolase | H2O + dUTP -> PPi + 2 H+ + dUMP | cytosol | 3.6.1.19, 3.6.1.23 | 1381119_._3_._peg_._679 or 1381119_._3_._peg_._373 | -
5,10-Methylenetetrahydrofolate:dUMP C-methyltransferase | 5-10-Methylenetetrahydrofolate + dUMP -> dTMP + Dihydrofolate | cytosol | 2.1.1.45 | 1381119_._3_._peg_._99 | -
ATP:thymidine 5'-phosphotransferase | ATP + Thymidine <-> ADP + H+ + dTMP | cytosol | 2.7.1.21 | 1381119_._3_._peg_._850 | -
ATP:dTMP phosphotransferase | ATP + H+ + dTMP <-> ADP + dTDP | cytosol | 2.7.4.12, 2.7.4.13, 2.7.4.9 | 1381119_._3_._peg_._650 | -
ATP:dTDP phosphotransferase | ATP + dTDP <-> ADP + TTP | cytosol | 2.7.4.6 | 1381119_._3_._peg_._1013 | -
NADPH:oxidized-thioredoxin oxidoreductase | NADPH + H+ + trdox <-> NADP + trdrd | cytosol | 1.6.4.5, 1.8.1.9 | 1381119_._3_._peg_._1205 or 1381119_._3_._peg_._1206 or 1381119_._3_._peg_._338 | -
2'-Deoxyuridine 5'-triphosphate:oxydized-thioredoxin 2'-oxidoreductase | UTP + trdrd -> H2O + dUTP + trdox | cytosol | 1.17.4.2 | 1381119_._3_._peg_._582 | -
UTP:ammonia ligase(ADP-forming) | ATP + NH3 + UTP <-> ADP + Phosphate + CTP + 2 H+ | cytosol | 6.3.4.2 | 1381119_._3_._peg_._1777 or 1381119_._3_._peg_._1778 | -
ATP:dCMP phosphotransferase | ATP + H+ + dCMP <-> ADP + dCDP | cytosol | 2.7.4.14, 2.7.4.25 | 1381119_._3_._peg_._1618 or 1381119_._3_._peg_._1619 | -
dCMP aminohydrolase | H2O + H+ + dCMP -> NH3 + dUMP | cytosol | 3.5.4.12 | 1381119_._3_._peg_._789 | -
ITP:cytidine 5'-phosphotransferase | ITP + Cytidine <-> CMP + H+ + IDP | cytosol | 2.7.1.48 | 1381119_._3_._peg_._1618 or 1381119_._3_._peg_._1619 | -
ITP:uridine 5'-phosphotransferase | ITP + Uridine <-> H+ + IDP + UMP | cytosol | 2.7.1.48 | 1381119_._3_._peg_._453 | -
GTP:uridine 5'-phosphotransferase | GTP + Uridine <-> GDP + H+ + UMP | cytosol | 2.7.1.48 | 1381119_._3_._peg_._453 | -
ATP:UMP phosphotransferase | ATP + H+ + UMP <-> ADP + UDP | cytosol | 2.7.4.14, 2.7.4.22, 2.7.4.4 | 1381119_._3_._peg_._1681 or 1381119_._3_._peg_._230 | -
ATP:uridine 5'-phosphotransferase | ATP + Uridine <-> ADP + H+ + UMP | cytosol | 2.7.1.48 | 1381119_._3_._peg_._453 | -
GTP:cytidine 5'-phosphotransferase | GTP + Cytidine <-> GDP + CMP + H+ | cytosol | 2.7.1.-, 2.7.1.48 | 1381119_._3_._peg_._453 | -
2',3'-Cyclic CMP 3'-nucleotidohydrolase | H2O + 2',3'-Cyclic CMP -> H+ + 3'-CMP | cytosol | 3.1.4.16 | 1381119_._3_._peg_._1600 | -
2',3'-Cyclic UMP 3'-nucleotidohydrolase | H2O + 2',3'-Cyclic UMP -> H+ + 3'-UMP | cytosol | 3.1.4.16 | 1381119_._3_._peg_._1600 | -
hydrogen-carbonate:L-glutamine amido-ligase (ADP-forming, carbamate-phosphorylating) | H2O + 2 ATP + L-Glutamine + H2CO3 -> 2 ADP + Phosphate + L-Glutamate + 2 H+ + Carbamoylphosphate | cytosol | 6.3.5.5 | (1381119_._3_._peg_._1110 or 1381119_._3_._peg_._1111) and (1381119_._3_._peg_._1112 or 1381119_._3_._peg_._1113) | -
ATP:cytidine 5'-phosphotransferase | ATP + Cytidine <-> ADP + CMP + H+ | cytosol | 2.7.1.-, 2.7.1.213, 2.7.1.48 | 1381119_._3_._peg_._453 | -
Deoxycytidine aminohydrolase | H2O + H+ + Deoxycytidine -> NH3 + Deoxyuridine | cytosol | 3.5.4.14, 3.5.4.5 | 1381119_._3_._peg_._46 or (1381119_._3_._peg_._239 or 1381119_._3_._peg_._240) | -
Cytidine aminohydrolase | H2O + H+ + Cytidine -> NH3 + Uridine | cytosol | 3.5.4.5 | 1381119_._3_._peg_._46 or (1381119_._3_._peg_._239 or 1381119_._3_._peg_._240) | -
Uridine:phosphate alpha-D-ribosyltransferase | Phosphate + Uridine <-> Uracil + Ribose 1-phosphate | cytosol | 2.4.2.2, 2.4.2.3 | 1381119_._3_._peg_._635 or 1381119_._3_._peg_._636 | -
uracil hydro-lyase (adding D-ribose 5-phosphate;pseudouridine-5'-phosphate-forming) | Uracil + ribose-5-phosphate -> H2O + Pseudouridine 5'-phosphate | cytosol | 3.2.-.-, 4.2.1.70 | (1381119_._3_._peg_._1108 or 1381119_._3_._peg_._1109 or 1381119_._3_._peg_._374) and 1381119_._3_._peg_._1499 and 1381119_._3_._peg_._1615 | -
UMP:diphosphate phospho-alpha-D-ribosyltransferase | Uracil + PRPP -> PPi + H+ + UMP | cytosol | 2.4.2.9 | 1381119_._3_._peg_._854 | -
ATP:UDP phosphotransferase | ATP + UDP <-> ADP + UTP | cytosol | 2.7.4.6 | 1381119_._3_._peg_._1013 | -
UTP:L-glutamine amido-ligase (ADP-forming) | H2O + ATP + L-Glutamine + UTP -> ADP + Phosphate + L-Glutamate + CTP + 2 H+ | cytosol | 6.3.4.2 | 1381119_._3_._peg_._1777 or 1381119_._3_._peg_._1778 | -
UTP:cytidine 5'-phosphotransferase | UTP + Cytidine <-> UDP + CMP + H+ | cytosol | 2.7.1.48 | 1381119_._3_._peg_._453 | -

Genes: 1381119_._3_._peg_._1618, 1381119_._3_._peg_._1619, 1381119_._3_._peg_._1013, 1381119_._3_._peg_._582, 1381119_._3_._peg_._789, 1381119_._3_._peg_._453, 1381119_._3_._peg_._1600, 1381119_._3_._peg_._850, 1381119_._3_._peg_._1108, 1381119_._3_._peg_._1109, 1381119_._3_._peg_._374, 1381119_._3_._peg_._1499, 1381119_._3_._peg_._1615, 1381119_._3_._peg_._854, 1381119_._3_._peg_._1777, 1381119_._3_._peg_._1778, 1381119_._3_._peg_._1110, 1381119_._3_._peg_._1111, 1381119_._3_._peg_._1112, 1381119_._3_._peg_._1113, 1381119_._3_._peg_._46, 1381119_._3_._peg_._635, 1381119_._3_._peg_._636, 1381119_._3_._peg_._230, 1381119_._3_._peg_._239, 1381119_._3_._peg_._240, 1381119_._3_._peg_._1681, 1381119_._3_._peg_._679, 1381119_._3_._peg_._373, 1381119_._3_._peg_._650, 1381119_._3_._peg_._1205, 1381119_._3_._peg_._1206, 1381119_._3_._peg_._338, 1381119_._3_._peg_._99

Subsystem: Pyrimidine metabolism